One subsystem of Path2Models BMID000000141032, a genome-scale metabolic model of Ralstonia solanacearum (strain GMI1000): 1 reaction and 1 gene.
The model assigns no subsystems; reactions are grouped by the KEGG pathway of their KEGG reaction, so a group may be only a fragment of its pathway. Arrows are two-way because the pipeline did not curate directions.

1. sedoheptulose-7-phosphate:D-glyceraldehyde-3-phosphate glycolaldehydetransferase, EC 2.2.1.-, 2.2.1.1
   sedoheptulose 7-phosphate(2-) + 1-deoxy-1-imino-D-erythrose 4-phosphate <-> 3-amino-3-deoxy-D-fructose 6-phosphate + D-ribose 5-phosphate  (intracellular)
   Genes: RSc2750

Subsystem: Biosynthesis of ansamycins